One subsystem of Carnobacterium_maltaromaticum_A41_bc85_testmultiplegenomes (TheMEMOLab/SalmonMicrobialGenomeAtlas_SMGA), a genome-scale metabolic model of Carnobacterium maltaromaticum: 7 reactions and 8 genes.
The model file names no subsystems; reactions are grouped by the subsystem or pathway that their identifiers have in BiGG, VMH, KEGG or MetaCyc, so a group may be only a fragment of its pathway.

reaction | equation | compartment | EC | gene rule | PMID
UDP N acetylmuramoyl L alanyl D glutamyl L lysine alanyl D alanine | ATP + D-Alanyl-D-alanine + UDP-N-acetylmuramoyl-L-alanyl-gamma-D-glutamyl-L-lysine => ADP + Phosphate + H+ + UDP-N-acetylmuramoyl-L-alanyl-gamma-D-glutamyl-L-lysyl-D-alanyl-D-alanine | cytosol | 6.3.2.10 | Carnobacterium_maltaromaticum_A41_bc85__testmultiplegenomes.RAST.CDS.735 or Carnobacterium_maltaromaticum_A41_bc85__testmultiplegenomes.RAST.CDS.734 | -
UDPMurAcoyl L Ala D gamma Glu L Lys D Ala D Ala undecaprenyl phosphate phospho N acetylmuramoyl pentapeptide transferase | UDP-N-acetylmuramoyl-L-alanyl-gamma-D-glutamyl-L-lysyl-D-alanyl-D-alanine + Undecaprenyl phosphate <=> UMP + Undecaprenyl-diphospho-N-acetylmuramoyl-L-alanyl-gamma-D-glutamyl-L-lysyl-D-alanyl-D-alanine | cytosol | 2.7.8.13 | Carnobacterium_maltaromaticum_A41_bc85__testmultiplegenomes.RAST.CDS.1410 or Carnobacterium_maltaromaticum_A41_bc85__testmultiplegenomes.RAST.CDS.1411 | -
UDP N acetyl D glucosamine N acetyl alpha D muramyloyl L Ala gamma D Glu L Lys D Ala D Ala diphosphoundecaprenol 4 beta N acetylglucosaminlytransferase | UDP-N-acetyl-D-glucosamine + Undecaprenyl-diphospho-N-acetylmuramoyl-L-alanyl-gamma-D-glutamyl-L-lysyl-D-alanyl-D-alanine <=> UDP + Undecaprenyl-diphospho-N-acetylmuramoyl-(N-acetylglucosamine)-L-alanyl-gamma-D-glutamyl-L-lysyl-D-alanyl-D-alanine | cytosol | 2.4.1.227 | Carnobacterium_maltaromaticum_A41_bc85__testmultiplegenomes.RAST.CDS.1415 or Carnobacterium_maltaromaticum_A41_bc85__testmultiplegenomes.RAST.CDS.1414 | -
Undecaprenyl diphospho N acetylmuramoyl N acetylglucosamine L alanyl gamma D glutamyl L lysyl D alanyl D alanine ammonia ligase ADP forming | ATP + Ammonium + Undecaprenyl-diphospho-N-acetylmuramoyl-(N-acetylglucosamine)-L-alanyl-gamma-D-glutamyl-L-lysyl-D-alanyl-D-alanine => ADP + Phosphate + H+ + Undecaprenyl-diphospho-N-acetylmuramoyl-(N-acetylglucosamine)-L-alanyl-D-isoglutaminyl-L-lysyl-D-alanyl-D-alanine | cytosol | 6.3.5.- | Carnobacterium_maltaromaticum_A41_bc85__testmultiplegenomes.RAST.CDS.2404 | -
UDP N acetylmuramoyl L alanyl gamma D glutamyl meso 2 6 diaminopimeloyl D alanyl D alanine undecaprenyl phosphate phospho N acetylmuramoyl pentapeptide transferase | UDP-N-acetylmuramoyl-L-alanyl-D-glutamyl-meso-2,6-diaminopimeloyl-D-alanyl-D-alanine + Undecaprenyl phosphate <=> UMP + Undecaprenyl-diphospho-N-acetylmuramoyl-L-alanyl-D-glutamyl-meso-2,6-diaminopimeloyl-D-alanyl-D-alanine | cytosol | 2.7.8.13 | Carnobacterium_maltaromaticum_A41_bc85__testmultiplegenomes.RAST.CDS.1411 or Carnobacterium_maltaromaticum_A41_bc85__testmultiplegenomes.RAST.CDS.1410 | -
UDP N acetyl D glucosamine undecaprenyl diphospho N acetylmuramoyl L alanyl gamma D glutamyl meso 2 6 diaminopimeloyl D alanyl D alanine 4 beta N acetylglucosaminlytransferase | UDP-N-acetyl-D-glucosamine + Undecaprenyl-diphospho-N-acetylmuramoyl-L-alanyl-D-glutamyl-meso-2,6-diaminopimeloyl-D-alanyl-D-alanine <=> UDP + Undecaprenyl-diphospho-N-acetylmuramoyl-(N-acetylglucosamine)-L-ala-D-glu-meso-2,6-diaminopimeloyl-D-ala-D-ala | cytosol | 2.4.1.227 | Carnobacterium_maltaromaticum_A41_bc85__testmultiplegenomes.RAST.CDS.1414 or Carnobacterium_maltaromaticum_A41_bc85__testmultiplegenomes.RAST.CDS.1415 | -
undecaprenyl diphosphate phosphohydrolase | H2O + Undecaprenyl diphosphate => Phosphate + 2 H+ + Undecaprenyl phosphate | cytosol | 3.6.1.27 | Carnobacterium_maltaromaticum_A41_bc85__testmultiplegenomes.RAST.CDS.852 | -

Subsystem: Peptidoglycan biosynthesis